GCA_025147485.1 (dienerlab/2026_strain_course): PWY-8279
Organism: an organism or community that the file does not name
113 reactions and 11 genes.

1. Butanoate:CoA ligase (AMP-forming), EC 6.2.1.2, 6.2.1.3
   ATP + CoA + Butyrate => H+ + AMP + PPi + Butyryl-CoA  (cytosol)
   Genes: CP102263_1_461 or CP102263_1_597 or CP102263_1_758

2. Palmitate:CoA ligase (AMP-forming), EC 6.2.1.2, 6.2.1.3
   ATP + CoA + Palmitate => H+ + AMP + PPi + Palmitoyl-CoA  (cytosol)
   Genes: CP102263_1_461 or CP102263_1_597 or CP102263_1_758

3. FACOAL140(ISO), EC 6.2.1.2, 6.2.1.3
   ATP + CoA + fa1 => AMP + PPi + fa1coa  (cytosol)
   Genes: CP102263_1_461 or CP102263_1_597 or CP102263_1_758

4. FACOAL150(anteiso), EC 6.2.1.2, 6.2.1.3
   ATP + CoA + fa4 => AMP + PPi + fa4coa  (cytosol)
   Genes: CP102263_1_461 or CP102263_1_597 or CP102263_1_758

5. FACOAL150(ISO), EC 6.2.1.2, 6.2.1.3
   ATP + CoA + fa3 => AMP + PPi + fa3coa  (cytosol)
   Genes: CP102263_1_461 or CP102263_1_597 or CP102263_1_758

6. FACOAL160(ISO), EC 6.2.1.2, 6.2.1.3
   ATP + CoA + fa6 => AMP + PPi + fa6coa  (cytosol)
   Genes: CP102263_1_461 or CP102263_1_597 or CP102263_1_758

7. FACOAL170(anteiso), EC 6.2.1.2, 6.2.1.3
   ATP + CoA + fa12 => AMP + PPi + fa12coa  (cytosol)
   Genes: CP102263_1_461 or CP102263_1_597 or CP102263_1_758

8. FACOAL170(ISO), EC 6.2.1.2, 6.2.1.3
   ATP + CoA + fa11 => AMP + PPi + fa11coa  (cytosol)
   Genes: CP102263_1_461 or CP102263_1_597 or CP102263_1_758

9. (3R)-3-Hydroxybutanoyl-[acyl-carrier-protein] hydro-lyase, EC 4.2.1.59
   (R)-3-Hydroxybutanoyl-[acyl-carrier protein] => H2O + But-2-enoyl-[acyl-carrier protein]  (cytosol)
   Genes: CP102263_1_1678

10. Butyryl-[acyl-carrier protein]:malonyl-CoA C-acyltransferase(decarboxylating, oxoacyl- and enoyl-reducing and thioester-hydrolysing), EC 1.3.1.10, 1.3.1.104, 1.3.1.39
   H+ + NADPH + But-2-enoyl-[acyl-carrier protein] => NADP + Butyryl-ACP  (cytosol)
   Genes: CP102263_1_3252

11. butyryl-[acyl-carrier protein]:malonyl-[acyl-carrier-protein] C-acyltransferase (decarboxylating), EC 2.3.1.85, 2.3.1.86
   H+ + Butyryl-ACP + Malonyl-acyl-carrierprotein- => CO2 + 3-Oxohexanoyl-[acp] + ACP  (cytosol)
   Genes: CP102263_1_1117 or CP102263_1_3416 or CP102263_1_368 or CP102263_1_461 or CP102263_1_597 or CP102263_1_758

12. (3R)-3-Hydroxyhexanoyl-[acyl-carrier-protein]:NADP+ oxidoreductase, EC 2.3.1.85, 2.3.1.86
   NADP + D-3-Hydroxyhexanoyl-[acp] <=> H+ + NADPH + 3-Oxohexanoyl-[acp]  (cytosol)
   Genes: CP102263_1_1334 or CP102263_1_461 or CP102263_1_597 or CP102263_1_758

13. 3-hydroxyacyl-[acyl-carrier-protein] dehydratase (n-C4:0), EC 4.2.1.59
   (R)-3-Hydroxyacyl-[acyl-carrier protein] <=> H2O + But-2-enoyl-[acyl-carrier protein]  (cytosol)
   Genes: CP102263_1_1678

14. (3R)-3-Hydroxybutanoyl-[acyl-carrier-protein] hydro-lyase, EC 2.3.1.85, 2.3.1.86
   D-3-Hydroxyhexanoyl-[acp] <=> H2O + (2E)-Hexenoyl-[acp]  (cytosol)
   Genes: CP102263_1_1678 or CP102263_1_461 or CP102263_1_597 or CP102263_1_758

15. Hexanoyl-[acyl-carrier protein]:oxoacyl- and enoyl-reducing and thioester-hydrolysing), EC 2.3.1.85, 2.3.1.86
   H+ + NADPH + (2E)-Hexenoyl-[acp] => NADP + Hexanoyl-ACP  (cytosol)
   Genes: CP102263_1_3252 or CP102263_1_461 or CP102263_1_597 or CP102263_1_758

16. hexanoyl-[acyl-carrier protein]:malonyl-[acyl-carrier-protein] C-acyltransferase (decarboxylating), EC 2.3.1.85, 2.3.1.86
   H+ + Hexanoyl-ACP + Malonyl-acyl-carrierprotein- => CO2 + 3-oxooctanoyl-acp + ACP  (cytosol)
   Genes: CP102263_1_1117 or CP102263_1_3416 or CP102263_1_368 or CP102263_1_461 or CP102263_1_597 or CP102263_1_758

17. (3R)-3-Hydroxyoctanoyl-[acyl-carrier-protein]:NADP+ oxidoreductase, EC 2.3.1.85, 2.3.1.86
   NADP + (R)-3-Hydroxyoctanoyl-[acyl-carrier protein] <=> H+ + NADPH + 3-oxooctanoyl-acp  (cytosol)
   Genes: CP102263_1_1334 or CP102263_1_461 or CP102263_1_597 or CP102263_1_758

18. (3R)-3-Hydroxypalmitoyl-[acyl-carrier-protein] hydro-lyase, EC 2.3.1.85, 2.3.1.86
   R-3-hydroxypalmitoyl-acyl-carrierprotein- <=> H2O + (2E)-Hexadecenoyl-[acp]  (cytosol)
   Genes: CP102263_1_1678 or CP102263_1_461 or CP102263_1_597 or CP102263_1_758

19. Hexadecanoyl-[acyl-carrier protein:malonyl-CoA C-acyltransferase(decarboxylating, oxoacyl- and enoyl-reducing and thioester-hydrolysing), EC 2.3.1.85, 2.3.1.86
   H+ + NADPH + (2E)-Hexadecenoyl-[acp] => NADP + hexadecanoyl-acp  (cytosol)
   Genes: CP102263_1_3252 or CP102263_1_461 or CP102263_1_597 or CP102263_1_758

20. trans hexadecenoyl-[acp] reductase (NADPH, B-specific), EC 1.3.1.10, 1.3.1.104, 1.3.1.39
   H+ + NADPH + (2E)-Hexadecenoyl-[acp] <=> NADP + Palmitoyl-ACP  (cytosol)
   Genes: CP102263_1_3252

21. 3-oxoacyl-[acyl-carrier-protein] synthase (n-C18:0), EC 2.3.1.179, 2.3.1.41
   H+ + Malonyl-acyl-carrierprotein- + Palmitoyl-ACP => CO2 + ACP + 3-Oxooctadecanoyl-[acyl-carrier protein]  (cytosol)
   Genes: CP102263_1_1117

22. 3-oxoacyl-[acyl-carrier-protein] reductase (n-C18:0), EC 1.1.1.100
   H+ + NADPH + 3-Oxooctadecanoyl-[acyl-carrier protein] <=> NADP + R-3-Hydroxyoctadecanoyl-acyl-carrierprotein-  (cytosol)
   Genes: CP102263_1_1334

23. 3-hydroxyacyl-[acyl-carrier-protein] dehydratase (n-C18:0), EC 4.2.1.59
   R-3-Hydroxyoctadecanoyl-acyl-carrierprotein- => H2O + trans-octadec-2-enoyl-[acyl-carrier protein]  (cytosol)
   Genes: CP102263_1_1678

24. (3R)-3-Hydroxybutanoyl-[acyl-carrier-protein] hydro-lyase, EC 2.3.1.85, 2.3.1.86
   (R)-3-Hydroxyoctanoyl-[acyl-carrier protein] => H2O + (2E)-Octenoyl-[acp]  (cytosol)
   Genes: CP102263_1_1678 or CP102263_1_461 or CP102263_1_597 or CP102263_1_758

25. Octanoyl-[acyl-carrier protein]:malonyl-CoA C-acyltransferase(decarboxylating, oxoacyl- and enoyl-reducing and thioester-hydrolysing), EC 2.3.1.85, 2.3.1.86
   H+ + NADPH + (2E)-Octenoyl-[acp] => NADP + Octanoyl-ACP  (cytosol)
   Genes: CP102263_1_3252 or CP102263_1_461 or CP102263_1_597 or CP102263_1_758

26. Octanoyl-[acyl-carrier protein]:malonyl-[acyl-carrier-protein] C-acyltransferase (decarboxylating), EC 2.3.1.85, 2.3.1.86
   H+ + Octanoyl-ACP + Malonyl-acyl-carrierprotein- => CO2 + 3-oxodecanoyl-acp + ACP  (cytosol)
   Genes: CP102263_1_1117 or CP102263_1_3416 or CP102263_1_368 or CP102263_1_461 or CP102263_1_597 or CP102263_1_758

27. (3R)-3-Hydroxydecanoyl-[acyl-carrier-protein]:NADP+ oxidoreductase, EC 2.3.1.85, 2.3.1.86
   H+ + NADPH + 3-oxodecanoyl-acp => NADP + (R)-3-Hydroxydecanoyl-[acyl-carrier protein]  (cytosol)
   Genes: CP102263_1_1334 or CP102263_1_461 or CP102263_1_597 or CP102263_1_758

28. (3R)-3-Hydroxybutanoyl-[acyl-carrier-protein] hydro-lyase, EC 2.3.1.85, 2.3.1.86
   (R)-3-Hydroxydecanoyl-[acyl-carrier protein] <=> H2O + (2E)-Decenoyl-[acp]  (cytosol)
   Genes: CP102263_1_1678 or CP102263_1_461 or CP102263_1_597 or CP102263_1_758

29. Decanoyl-[acyl-carrier protein]:malonyl-CoA C-acyltransferase(decarboxylating, oxoacyl- and enoyl-reducing and thioester-hydrolysing), EC 2.3.1.85, 2.3.1.86
   H+ + NADPH + (2E)-Decenoyl-[acp] => NADP + Decanoyl-ACP  (cytosol)
   Genes: CP102263_1_3252 or CP102263_1_461 or CP102263_1_597 or CP102263_1_758

30. Decanoyl-[acyl-carrier protein]:malonyl-[acyl-carrier-protein] C-acyltransferase (decarboxylating), EC 2.3.1.85, 2.3.1.86
   H+ + Decanoyl-ACP + Malonyl-acyl-carrierprotein- => CO2 + 3-oxododecanoyl-acp + ACP  (cytosol)
   Genes: CP102263_1_1117 or CP102263_1_3416 or CP102263_1_368 or CP102263_1_461 or CP102263_1_597 or CP102263_1_758

31. (3R)-3-Hydroxydodecanoyl-[acyl-carrier-protein]:NADP+ oxidoreductase, EC 2.3.1.85, 2.3.1.86
   NADP + D-3-Hydroxydodecanoyl-[acp] <=> H+ + NADPH + 3-oxododecanoyl-acp  (cytosol)
   Genes: CP102263_1_1334 or CP102263_1_461 or CP102263_1_597 or CP102263_1_758

32. fatty-acyl-ACP hydrolase, EC 3.1.2.14
   H2O + Decanoyl-ACP => H+ + ACP + Decanoate  (cytosol)

33. fatty-acid--CoA ligase (decanoate), peroxisomal, EC 6.2.1.2, 6.2.1.3
   ATP + CoA + Decanoate => H+ + AMP + PPi + Decanoyl-CoA  (cytosol)
   Genes: CP102263_1_461 or CP102263_1_597 or CP102263_1_758

34. fatty-acyl-ACP hydrolase, EC 3.1.2.14
   H2O + Octanoyl-ACP => H+ + ACP + octanoate  (cytosol)

35. octanoyl-CoA ligase, EC 6.2.1.2, 6.2.1.3
   ATP + CoA + octanoate => H+ + AMP + PPi + Octanoyl-CoA  (cytosol)
   Genes: CP102263_1_461 or CP102263_1_597 or CP102263_1_758

36. (3R)-3-Hydroxypalmitoyl-[acyl-carrier-protein] hydro-lyase, EC 2.3.1.85, 2.3.1.86
   HMA <=> H2O + (2E)-Tetradecenoyl-[acp]  (cytosol)
   Genes: CP102263_1_1678 or CP102263_1_461 or CP102263_1_597 or CP102263_1_758

37. Tetradecanoyl-[acyl-carrier protein]:malonyl-CoA C-acyltransferase(decarboxylating, oxoacyl- and enoyl-reducing and thioester-hydrolysing), EC 2.3.1.85, 2.3.1.86
   H+ + NADPH + (2E)-Tetradecenoyl-[acp] => NADP + Myristoyl-ACP  (cytosol)
   Genes: CP102263_1_3252 or CP102263_1_461 or CP102263_1_597 or CP102263_1_758

38. Tetradecanoyl-[acyl-carrier protein]:malonyl-[acyl-carrier-protein] C-acyltransferase (decarboxylating), EC 2.3.1.85, 2.3.1.86
   H+ + Myristoyl-ACP + Malonyl-acyl-carrierprotein- => CO2 + 3-oxohexadecanoyl-acp + ACP  (cytosol)
   Genes: CP102263_1_1117 or CP102263_1_3416 or CP102263_1_368 or CP102263_1_461 or CP102263_1_597 or CP102263_1_758

39. (3R)-3-Hydroxypalmitoyl-[acyl-carrier-protein]:NADP+ oxidoreductase, EC 2.3.1.85, 2.3.1.86
   NADP + R-3-hydroxypalmitoyl-acyl-carrierprotein- <=> H+ + NADPH + 3-oxohexadecanoyl-acp  (cytosol)
   Genes: CP102263_1_1334 or CP102263_1_461 or CP102263_1_597 or CP102263_1_758

40. fatty-acyl-ACP hydrolase, EC 3.1.2.14
   H2O + Myristoyl-ACP => H+ + ACP + Myristic acid  (cytosol)

41. acyl-coenzyme A ligase, EC 6.2.1.2, 6.2.1.3
   ATP + CoA + Myristic acid => H+ + AMP + PPi + Myristoyl-CoA  (cytosol)
   Genes: CP102263_1_461 or CP102263_1_597 or CP102263_1_758

42. (3R)-3-Hydroxybutanoyl-[acyl-carrier protein]:NADP+ oxidoreductase, EC 2.3.1.85, 2.3.1.86
   NADP + (R)-3-Hydroxybutanoyl-[acyl-carrier protein] <=> H+ + NADPH + Acetoacetyl-ACP  (cytosol)
   Genes: CP102263_1_1334 or CP102263_1_461 or CP102263_1_597 or CP102263_1_758

43. (3R)-3-Hydroxytetradecanoyl-[acyl-carrier-protein]:NADP+ oxidoreductase, EC 2.3.1.85, 2.3.1.86
   NADP + HMA <=> H+ + NADPH + 3-oxotetradecanoyl-acp  (cytosol)
   Genes: CP102263_1_1334 or CP102263_1_461 or CP102263_1_597 or CP102263_1_758

44. Acyl-[acyl-carrier-protein]:malonyl-[acyl-carrier-protein] C-acyltransferase (decarboxylating), EC 2.3.1.85, 2.3.1.86
   H+ + Malonyl-acyl-carrierprotein- + Acetyl-ACP => CO2 + Acetoacetyl-ACP + ACP  (cytosol)
   Genes: CP102263_1_1117 or CP102263_1_3416 or CP102263_1_368 or CP102263_1_461 or CP102263_1_597 or CP102263_1_758

45. Dodecanoyl-[acyl-carrier protein]: malonyl-CoA C-acyltransferase(decarboxylating, oxoacyl- and enoyl-reducing and thioester-hydrolysing), EC 2.3.1.85, 2.3.1.86
   H+ + NADPH + (2E)-Dodecenoyl-[acp] => NADP + Dodecanoyl-ACP  (cytosol)
   Genes: CP102263_1_3252 or CP102263_1_461 or CP102263_1_597 or CP102263_1_758

46. dodecanoyl-[acyl-carrier-protein]:malonyl-[acyl-carrier-protein] C-acyltransferase (decarboxylating), EC 2.3.1.85, 2.3.1.86
   H+ + Dodecanoyl-ACP + Malonyl-acyl-carrierprotein- => CO2 + 3-oxotetradecanoyl-acp + ACP  (cytosol)
   Genes: CP102263_1_1117 or CP102263_1_3416 or CP102263_1_368 or CP102263_1_461 or CP102263_1_597 or CP102263_1_758

47. Dodecanoyl-[acyl-carrier-protein] hydrolase, EC 3.1.2.21
   H2O + Dodecanoyl-ACP => H+ + ACP + ddca  (cytosol)
   Genes: CP102263_1_1448 or CP102263_1_3576

48. acyl-coenzyme A ligase, EC 6.2.1.2, 6.2.1.3
   ATP + CoA + ddca => H+ + AMP + PPi + Lauroyl-CoA  (cytosol)
   Genes: CP102263_1_461 or CP102263_1_597 or CP102263_1_758

49. 4-methyl-3-oxo-hexanoyl-ACP:NADP+ oxidoreductase, EC 1.1.1.100
   H+ + NADPH + 4-methyl-3-oxo-hexanoyl-ACP <=> NADP + 4-methyl-3-hydroxy-hexanoyl-ACP  (cytosol)
   Genes: CP102263_1_1334

50. 6-methyl-3-oxo-octanoyl-ACP:NADP+ oxidoreductase, EC 1.1.1.100
   H+ + NADPH + 6-methyl-3-oxo-octanoyl-ACP <=> NADP + 6-methyl-3-hydroxy-octanoyl-ACP  (cytosol)
   Genes: CP102263_1_1334

51. 8-methyl-3-oxo-decanoyl-ACP:NADP+ oxidoreductase, EC 1.1.1.100
   H+ + NADPH + 8-methyl-3-oxo-decanoyl-ACP <=> NADP + 8-methyl-3-hydroxy-decanoyl-ACP  (cytosol)
   Genes: CP102263_1_1334

52. 10-methyl-3-oxo-dodecanoyl-ACP:NADP+ oxidoreductase, EC 1.1.1.100
   H+ + NADPH + 10-methyl-3-oxo-dodecanoyl-ACP <=> NADP + 10-methyl-3-hydroxy-dodecanoyl-ACP  (cytosol)
   Genes: CP102263_1_1334

53. 12-methyl-3-oxo-tetra-decanoyl-ACP:NADP+ oxidoreductase, EC 1.1.1.100
   H+ + NADPH + 12-methyl-3-oxo-tetra-decanoyl-ACP <=> NADP + 12-methyl-3-hydroxy-tetra-decanoyl-ACP  (cytosol)
   Genes: CP102263_1_1334

54. 14-methyl-3-oxo-hexa-decanoyl-ACP:NADP+ oxidoreductase, EC 1.1.1.100
   H+ + NADPH + 14-methyl-3-oxo-hexa-decanoyl-ACP <=> NADP + 14-methyl-3-hydroxy-hexa-decanoyl-ACP  (cytosol)
   Genes: CP102263_1_1334

55. 5-methyl-3-oxo-hexanoyl-ACP:NADP+ oxidoreductase, EC 1.1.1.100
   H+ + NADPH + 5-methyl-3-oxo-hexanoyl-ACP <=> NADP + 5-methyl-3-hydroxy-hexanoyl-ACP  (cytosol)
   Genes: CP102263_1_1334

56. 7-methyl-3-oxo-octanoyl-ACP:NADP+ oxidoreductase, EC 1.1.1.100
   H+ + NADPH + 7-methyl-3-oxo-octanoyl-ACP <=> NADP + 7-methyl-3-hydroxy-octanoyl-ACP  (cytosol)
   Genes: CP102263_1_1334

57. 9-methyl-3-oxo-decanoyl-ACP:NADP+ oxidoreductase, EC 1.1.1.100
   H+ + NADPH + 9-methyl-3-oxo-decanoyl-ACP <=> NADP + 9-methyl-3-hydroxy-decanoyl-ACP  (cytosol)
   Genes: CP102263_1_1334

58. 11-methyl-3-oxo-dodecanoyl-ACP:NADP+ oxidoreductase, EC 1.1.1.100
   H+ + NADPH + 11-methyl-3-oxo-dodecanoyl-ACP <=> NADP + 11-methyl-3-hydroxy-dodecanoyl-ACP  (cytosol)
   Genes: CP102263_1_1334

59. 13-methyl-3-oxo-tetra-decanoyl-ACP:NADP+ oxidoreductase, EC 1.1.1.100
   H+ + NADPH + 13-methyl-3-oxo-tetra-decanoyl-ACP <=> NADP + 13-methyl-3-hydroxy-tetra-decanoyl-ACP  (cytosol)
   Genes: CP102263_1_1334

60. 15-methyl-3-oxo-hexa-decanoyl-ACP:NADP+ oxidoreductase, EC 1.1.1.100
   H+ + NADPH + 15-methyl-3-oxo-hexa-decanoyl-ACP <=> NADP + 15-methyl-3-hydroxy-hexa-decanoyl-ACP  (cytosol)
   Genes: CP102263_1_1334

61. 4-methyl-3-oxo-pentanoyl-ACP:NADP+ oxidoreductase, EC 1.1.1.100
   H+ + NADPH + 4-methyl-3-oxo-pentanoyl-ACP <=> NADP + 4-methyl-3-hydroxy-pentanoyl-ACP  (cytosol)
   Genes: CP102263_1_1334

62. 6-methyl-3-oxo-heptanoyl-ACP:NADP+ oxidoreductase, EC 1.1.1.100
   H+ + NADPH + 6-methyl-3-oxo-heptanoyl-ACP <=> NADP + 6-methyl-3-hydroxy-heptanoyl-ACP  (cytosol)
   Genes: CP102263_1_1334

63. 8-methyl-3-oxo-nonanoyl-ACP:NADP+ oxidoreductase, EC 1.1.1.100
   H+ + NADPH + 8-methyl-3-oxo-nonanoyl-ACP <=> NADP + 8-methyl-3-hydroxy-nonanoyl-ACP  (cytosol)
   Genes: CP102263_1_1334

64. 10-methyl-3-oxo-undecanoyl-ACP:NADP+ oxidoreductase, EC 1.1.1.100
   H+ + NADPH + 10-methyl-3-oxo-undecanoyl-ACP <=> NADP + 10-methyl-3-hydroxy-undecanoyl-ACP  (cytosol)
   Genes: CP102263_1_1334

65. 12-methyl-3-oxo-tridecanoyl-ACP:NADP+ oxidoreductase, EC 1.1.1.100
   H+ + NADPH + 12-methyl-3-oxo-tridecanoyl-ACP <=> NADP + 12-methyl-3-hydroxy-tridecanoyl-ACP  (cytosol)
   Genes: CP102263_1_1334

66. 14-methyl-3-oxo-pentadecanoyl-ACP:NADP+ oxidoreductase, EC 1.1.1.100
   H+ + NADPH + 14-methyl-3-oxo-pentadecanoyl-ACP <=> NADP + 14-methyl-3-hydroxy-pentadecanoyl-ACP  (cytosol)
   Genes: CP102263_1_1334

67. 3-Hydroxyoctodecanoyl-ACP:NADP+ oxidoreductase, EC 1.1.1.100
   H+ + NADPH + 3-Oxooctodecanoyl-ACP <=> NADP + 3-Hydroxyoctodecanoyl-ACP  (cytosol)
   Genes: CP102263_1_1334

68. Acyl-[acyl-carrier protein]:NADP+ oxidoreductase (A-specific), EC 1.3.1.10, 1.3.1.104, 1.3.1.39
   H+ + NADPH + trans-2,3-Dehydroacyl-[acyl-carrier protein] => NADP + Acyl-[acyl-carrier protein]  (cytosol)
   Genes: CP102263_1_3252

69. (3R)-3-Hydroxypalmitoyl-[acyl-carrier protein] hydro-lyase, EC 4.2.1.59
   R-3-hydroxypalmitoyl-acyl-carrierprotein- <=> H2O + 2-Hexadecenoyl-[acyl-carrier protein]  (cytosol)
   Genes: CP102263_1_1678

70. 3-oxoacyl-[acyl-carrier-protein] synthase (n-C12:1), EC 2.3.1.179, 2.3.1.41
   H+ + Malonyl-acyl-carrierprotein- + cis-dec-3-enoyl-[acyl-carrier protein] => CO2 + ACP + 3-oxo-cis-dodec-5-enoyl-[acyl-carrier protein]  (cytosol)
   Genes: CP102263_1_1117

71. 3-oxoacyl-[acyl-carrier-protein] reductase (n-C12:1), EC 1.1.1.100
   H+ + NADPH + 3-oxo-cis-dodec-5-enoyl-[acyl-carrier protein] <=> NADP + (R)-3-hydroxy-cis-dodec-5-enoyl-[acyl-carrier protein]  (cytosol)
   Genes: CP102263_1_1334

72. 3-hydroxyacyl-[acyl-carrier-protein] dehydratase (n-C12:1), EC 4.2.1.59
   (R)-3-hydroxy-cis-dodec-5-enoyl-[acyl-carrier protein] => H2O + trans-3-cis-5-dodecenoyl-[acyl-carrier protein]  (cytosol)
   Genes: CP102263_1_1678

73. enoyl-[acyl-carrier-protein] reductase (NADPH) (n-C12:1), EC 1.3.1.10, 1.3.1.104, 1.3.1.39
   H+ + NADPH + trans-3-cis-5-dodecenoyl-[acyl-carrier protein] <=> NADP + cis-dodec-5-enoyl-[acyl-carrier protein]  (cytosol)
   Genes: CP102263_1_3252

74. 3-oxoacyl-[acyl-carrier-protein] synthase (n-C14:1), EC 2.3.1.179, 2.3.1.41
   H+ + Malonyl-acyl-carrierprotein- + cis-dodec-5-enoyl-[acyl-carrier protein] => CO2 + ACP + 3-oxo-cis-myristol-7-eoyl-[acyl-carrier protein]  (cytosol)
   Genes: CP102263_1_1117

75. 3-oxoacyl-[acyl-carrier-protein] reductase (n-C14:1), EC 1.1.1.100
   H+ + NADPH + 3-oxo-cis-myristol-7-eoyl-[acyl-carrier protein] <=> NADP + (R)-3-hydroxy-cis-myristol-7-eoyl-[acyl-carrier protein]  (cytosol)
   Genes: CP102263_1_1334

76. 3-hydroxyacyl-[acyl-carrier-protein] dehydratase (n-C14:1), EC 4.2.1.59
   (R)-3-hydroxy-cis-myristol-7-eoyl-[acyl-carrier protein] => H2O + trans-3-cis-7-myristoleoyl-[acyl-carrier protein]  (cytosol)
   Genes: CP102263_1_1678

77. enoyl-[acyl-carrier-protein] reductase (NADPH) (n-C14:1), EC 1.3.1.10, 1.3.1.104, 1.3.1.39
   H+ + NADPH + trans-3-cis-7-myristoleoyl-[acyl-carrier protein] <=> NADP + Tetradecenoyl-ACP  (cytosol)
   Genes: CP102263_1_3252

78. 3-oxoacyl-[acyl-carrier-protein] synthase (n-C16:1), EC 2.3.1.179, 2.3.1.41
   H+ + Malonyl-acyl-carrierprotein- + Tetradecenoyl-ACP => CO2 + ACP + 3-oxo-cis-palm-9-eoyl-[acyl-carrier protein]  (cytosol)
   Genes: CP102263_1_1117

79. 3-oxoacyl-[acyl-carrier-protein] reductase (n-C16:1), EC 1.1.1.100
   H+ + NADPH + 3-oxo-cis-palm-9-eoyl-[acyl-carrier protein] <=> NADP + (R)-3-hydroxy-cis-palm-9-eoyl-[acyl-carrier protein]  (cytosol)
   Genes: CP102263_1_1334

80. 3-hydroxyacyl-[acyl-carrier-protein] dehydratase (n-C16:1), EC 4.2.1.59
   (R)-3-hydroxy-cis-palm-9-eoyl-[acyl-carrier protein] => H2O + trans-3-cis-9-palmitoleoyl-[acyl-carrier protein]  (cytosol)
   Genes: CP102263_1_1678

81. enoyl-[acyl-carrier-protein] reductase (NADPH) (n-C16:1), EC 1.3.1.10, 1.3.1.104, 1.3.1.39
   H+ + NADPH + trans-3-cis-9-palmitoleoyl-[acyl-carrier protein] <=> NADP + Hexadecenoyl-ACP  (cytosol)
   Genes: CP102263_1_3252

82. 3-oxoacyl-[acyl-carrier-protein] synthase (n-C18:1), EC 2.3.1.179, 2.3.1.41
   H+ + Malonyl-acyl-carrierprotein- + Hexadecenoyl-ACP => CO2 + ACP + 3-oxo-cis-vacc-11-enoyl-[acyl-carrier protein]  (cytosol)
   Genes: CP102263_1_1117

83. 3-oxoacyl-[acyl-carrier-protein] reductase (n-C18:1), EC 1.1.1.100
   H+ + NADPH + 3-oxo-cis-vacc-11-enoyl-[acyl-carrier protein] <=> NADP + (R)-3-hydroxy-cis-vacc-11-enoyl-[acyl-carrier protein]  (cytosol)
   Genes: CP102263_1_1334

84. 3-hydroxyacyl-[acyl-carrier-protein] dehydratase (n-C18:1), EC 4.2.1.59
   (R)-3-hydroxy-cis-vacc-11-enoyl-[acyl-carrier protein] => H2O + trans-3-cis-11-vacceoyl-[acyl-carrier protein]  (cytosol)
   Genes: CP102263_1_1678

85. enoyl-[acyl-carrier-protein] reductase (NADPH) (n-C18:1), EC 1.3.1.10, 1.3.1.104, 1.3.1.39
   H+ + NADPH + trans-3-cis-11-vacceoyl-[acyl-carrier protein] <=> NADP + Octadecenoyl-ACP  (cytosol)
   Genes: CP102263_1_3252

86. fatty-acid-CoA ligase (decanoate transport via vectoral Co-A coupling), EC 6.2.1.2, 6.2.1.3
   ATP [cytosol] + CoA [cytosol] + H+ [extracellular space] + Decanoate [extracellular space] => 2 H+ [cytosol] + AMP [cytosol] + PPi [cytosol] + Decanoyl-CoA [cytosol]
   Genes: CP102263_1_461 or CP102263_1_597 or CP102263_1_758

87. fatty-acid-CoA ligase (dodecanoate transport via vectoral Co-A coupling), EC 6.2.1.2, 6.2.1.3
   ATP [cytosol] + CoA [cytosol] + H+ [extracellular space] + ddca [extracellular space] => 2 H+ [cytosol] + AMP [cytosol] + PPi [cytosol] + Lauroyl-CoA [cytosol]
   Genes: CP102263_1_461 or CP102263_1_597 or CP102263_1_758

88. fatty-acid-CoA ligase (tetradecanoate transport via vectoral Co-A coupling), EC 6.2.1.2, 6.2.1.3
   ATP [cytosol] + CoA [cytosol] + H+ [extracellular space] + Myristic acid [extracellular space] => 2 H+ [cytosol] + AMP [cytosol] + PPi [cytosol] + Myristoyl-CoA [cytosol]
   Genes: CP102263_1_461 or CP102263_1_597 or CP102263_1_758

89. fatty-acid-CoA ligase (tetradecenoate transport via vectoral Co-A coupling), EC 6.2.1.2, 6.2.1.3
   ATP [cytosol] + CoA [cytosol] + H+ [extracellular space] + tetradecenoate [extracellular space] => H+ [cytosol] + AMP [cytosol] + PPi [cytosol] + Tetradecenoyl-CoA [cytosol]
   Genes: CP102263_1_461 or CP102263_1_597 or CP102263_1_758

90. fatty-acid-CoA ligase (hexadecanoate transport via vectoral Co-A coupling), EC 6.2.1.2, 6.2.1.3
   ATP [cytosol] + CoA [cytosol] + H+ [extracellular space] + Palmitate [extracellular space] => 2 H+ [cytosol] + AMP [cytosol] + PPi [cytosol] + Palmitoyl-CoA [cytosol]
   Genes: CP102263_1_461 or CP102263_1_597 or CP102263_1_758

91. fatty-acid-CoA ligase (hexadecenoate transport via vectoral Co-A coupling), EC 6.2.1.2, 6.2.1.3
   ATP [cytosol] + CoA [cytosol] + H+ [extracellular space] + hexadecenoate [extracellular space] => H+ [cytosol] + AMP [cytosol] + PPi [cytosol] + Hexadecenoyl-CoA [cytosol]
   Genes: CP102263_1_461 or CP102263_1_597 or CP102263_1_758

92. fatty-acid-CoA ligase (octadecanoate transport via vectoral Co-A coupling), EC 6.2.1.2, 6.2.1.3
   ATP [cytosol] + CoA [cytosol] + H+ [extracellular space] + ocdca [extracellular space] => 2 H+ [cytosol] + AMP [cytosol] + PPi [cytosol] + strcoa [cytosol]
   Genes: CP102263_1_461 or CP102263_1_597 or CP102263_1_758

93. fatty-acid-CoA ligase (octadecenoate transport via vectoral Co-A coupling), EC 6.2.1.2, 6.2.1.3
   ATP [cytosol] + CoA [cytosol] + H+ [extracellular space] + octadecenoate [extracellular space] => H+ [cytosol] + AMP [cytosol] + PPi [cytosol] + Octadecenoyl-CoA [cytosol]
   Genes: CP102263_1_461 or CP102263_1_597 or CP102263_1_758

94. fatty-acid-CoA ligase (hexanoate transport via vectoral Co-A coupling), EC 6.2.1.2, 6.2.1.3
   ATP [cytosol] + CoA [cytosol] + H+ [extracellular space] + Hexanoate [extracellular space] => 2 H+ [cytosol] + AMP [cytosol] + PPi [cytosol] + Hexanoyl-CoA [cytosol]
   Genes: CP102263_1_461 or CP102263_1_597 or CP102263_1_758

95. fatty-acid-CoA ligase (octanoate transport via vectoral Co-A coupling), EC 6.2.1.2, 6.2.1.3
   ATP [cytosol] + CoA [cytosol] + H+ [extracellular space] + octanoate [extracellular space] => 2 H+ [cytosol] + AMP [cytosol] + PPi [cytosol] + Octanoyl-CoA [cytosol]
   Genes: CP102263_1_461 or CP102263_1_597 or CP102263_1_758

96. fatty-acid--CoA ligase (octadecynoate), EC 6.2.1.2, 6.2.1.3
   ATP + CoA + octadecynoate => AMP + PPi + Octadecynoyl-CoA  (cytosol)
   Genes: CP102263_1_461 or CP102263_1_597 or CP102263_1_758

97. fatty-acyl-ACP hydrolase, EC 3.1.2.14
   H2O + Octadecanoyl-ACP => H+ + ACP + ocdca  (cytosol)

98. acyl-coenzyme A ligase, EC 6.2.1.2, 6.2.1.3
   ATP + CoA + ocdca => H+ + AMP + PPi + strcoa  (cytosol)
   Genes: CP102263_1_461 or CP102263_1_597 or CP102263_1_758

99. fatty-acid--CoA ligase (Iso-C16:1), EC 6.2.1.2, 6.2.1.3
   ATP + CoA + Fatty acid (Iso-C16:1) <=> H+ + AMP + PPi + Iso-C16:1 CoA  (cytosol)
   Genes: CP102263_1_461 or CP102263_1_597 or CP102263_1_758

100. fatty-acid--CoA ligase (anteiso-C17:1), EC 6.2.1.2, 6.2.1.3
   ATP + CoA + Fatty acid (Anteiso-C17:1) <=> H+ + AMP + PPi + Anteiso-C17:1 CoA  (cytosol)
   Genes: CP102263_1_461 or CP102263_1_597 or CP102263_1_758

101. fatty-acid--CoA ligase (Iso-C17:1), EC 6.2.1.2, 6.2.1.3
   ATP + CoA + Fatty acid (Iso-C17:1) <=> H+ + AMP + PPi + Iso-C17:1 CoA  (cytosol)
   Genes: CP102263_1_461 or CP102263_1_597 or CP102263_1_758

102. fatty-acid--CoA ligase (Iso-C14:0), EC 6.2.1.2, 6.2.1.3
   ATP + CoA + fa1 => AMP + PPi + Iso-C14:0 CoA  (cytosol)
   Genes: CP102263_1_461 or CP102263_1_597 or CP102263_1_758

103. fatty-acid--CoA ligase (anteiso-C15:0), EC 6.2.1.2, 6.2.1.3
   ATP + CoA + fa4 => AMP + PPi + Anteiso-C15:0 CoA  (cytosol)
   Genes: CP102263_1_461 or CP102263_1_597 or CP102263_1_758

104. fatty-acid--CoA ligase (Iso-C15:0), EC 6.2.1.2, 6.2.1.3
   ATP + CoA + fa3 => AMP + PPi + Iso-C15:0 CoA  (cytosol)
   Genes: CP102263_1_461 or CP102263_1_597 or CP102263_1_758

105. fatty-acid--CoA ligase (Iso-C16:0), EC 6.2.1.2, 6.2.1.3
   ATP + CoA + fa6 => AMP + PPi + Iso-C16:0 CoA  (cytosol)
   Genes: CP102263_1_461 or CP102263_1_597 or CP102263_1_758

106. fatty-acid--CoA ligase (Iso-C17:0), EC 6.2.1.2, 6.2.1.3
   ATP + CoA + fa11 => AMP + PPi + Iso-C17:0 CoA  (cytosol)
   Genes: CP102263_1_461 or CP102263_1_597 or CP102263_1_758

107. acyl coa transferase (c18:1(c9)), EC 6.2.1.2, 6.2.1.3
   ATP + CoA + Oleate => H+ + AMP + PPi + cis-octadec-9-enoyl-coa  (cytosol)
   Genes: CP102263_1_461 or CP102263_1_597 or CP102263_1_758

108. b-ketoacyl synthetase (Iso-C14:0), EC 2.3.1.179, 2.3.1.41
   12 H+ + 8 NADPH + 4 Malonyl-acyl-carrierprotein- + Iso-C6:0 ACP => 4 CO2 + 4 H2O + 8 NADP + 4 ACP + Iso-C14:0 ACP  (cytosol)
   Genes: CP102263_1_1117

109. b-ketoacyl synthetase (Iso-C15:0), EC 2.3.1.179, 2.3.1.41
   12 H+ + 8 NADPH + 4 Malonyl-acyl-carrierprotein- + Iso-C7:0 ACP => 4 CO2 + 4 H2O + 8 NADP + 4 ACP + iso-C15:0 ACP  (cytosol)
   Genes: CP102263_1_1117

110. b-ketoacyl synthetase (C15:0), EC 2.3.1.179, 2.3.1.41
   15 H+ + 10 NADPH + 5 Malonyl-acyl-carrierprotein- + Fatty Acid (n-C5:0 ACP) => 5 CO2 + 5 H2O + 10 NADP + 5 ACP + pentadecanoyl-ACP (n-C15:0ACP)  (cytosol)
   Genes: CP102263_1_1117

111. b-ketoacyl synthetase (Iso-C16:0), EC 2.3.1.179, 2.3.1.41
   15 H+ + 10 NADPH + 5 Malonyl-acyl-carrierprotein- + Iso-C6:0 ACP => 5 CO2 + 5 H2O + 10 NADP + 5 ACP + Iso-C16:0 ACP  (cytosol)
   Genes: CP102263_1_1117

112. b-ketoacyl synthetase (C17:0), EC 2.3.1.179, 2.3.1.41
   18 H+ + 12 NADPH + 6 Malonyl-acyl-carrierprotein- + Fatty Acid (n-C5:0 ACP) => 6 CO2 + 6 H2O + 12 NADP + 6 ACP + heptadecanoyl-ACP (n-C17:0ACP)  (cytosol)
   Genes: CP102263_1_1117

113. RXN-9548, EC 3.1.2.14
   H2O + Stearoyl-[acyl-carrier protein] => H+ + ACP + ocdca  (cytosol)

Genes: CP102263_1_461, CP102263_1_597, CP102263_1_758, CP102263_1_1678, CP102263_1_1334, CP102263_1_1117, CP102263_1_3416, CP102263_1_368, CP102263_1_3252, CP102263_1_1448, CP102263_1_3576